blankName (saracardoso/Metabolic_Models): Prostaglandin biosynthesis
Organism: Homo sapiens
61 reactions and 39 genes.

1. MAR01305, EC 1.14.99.1
   arachidonate + 2 O2 -> prostaglandin G2  (endoplasmic reticulum)
   Genes: PTGS2 or PTGS1
   Evidence: PMID 4521806, 4776443 Closed in the default model.

2. MAR01307, EC 1.14.99.1
   2 H+ + prostaglandin G2 -> H2O + prostaglandin H2  (endoplasmic reticulum)
   Genes: PTGS2 or PTGS1
   Evidence: PMID 4514999 Closed in the default model.

3. MAR01308, EC 5.3.99.4
   prostaglandin H2 -> prostaglandin I2  (endoplasmic reticulum)
   Genes: PTGIS
   Evidence: PMID 15115769

4. MAR01310
   6-oxo-prostaglandin F1alpha <-> H2O + prostaglandin I2  (endoplasmic reticulum)
   Evidence: PMID 10534257

5. MAR01313, EC 5.3.99.5
   prostaglandin H2 -> thromboxane A2  (endoplasmic reticulum)
   Genes: TBXAS1
   Evidence: PMID 7925341, 11465543

6. MAR01315
   H2O + thromboxane A2 <-> thromboxane B2  (endoplasmic reticulum)

7. NAD Dependent 11-Hydroxythromboxane B2 Dehydrogenase
   11-dehydro-thromboxane B2 + H+ + NADH <-> NAD+ + thromboxane B2  (cytosol)

8. MAR01319
   6-oxo-prostaglandin E1 + H+ + NADH <-> 6-oxo-prostaglandin F1alpha + NAD+  (cytosol)

9. MAR01318
   6-oxo-prostaglandin F1alpha -> H2O + prostaglandin I2  (cytosol) Closed in the default model.

10. MAR01320
   6-oxo-prostaglandin F1alpha + 2 H+ + 2 NADH <-> H2O + 2 NAD+ + prostaglandin F1alpha  (cytosol)

11. MAR01321, EC 4.2.1.-
   H2O + prostaglandin A2 -> prostaglandin E2  (cytosol)
   Genes: RPP14 or SCARF2
   Evidence: PMID 10200320, 234423 Closed in the default model.

12. MAR01324
   H2O + prostaglandin B2 <-> prostaglandin E2  (cytosol)
   Evidence: PMID 11447235

13. MAR01341, EC 3.1.-.-
   H2O + prostaglandin-PGE2-glyceryl ester <-> glycerol + H+ + prostaglandin E2  (cytosol)
   Evidence: PMID 11447235

14. MAR01342, EC 3.1.-.-
   H2O + prostaglandin-PGE2-1-glyceryl ester <-> glycerol + H+ + prostaglandin E2  (cytosol)
   Evidence: PMID 11447235

15. MAR01343, EC 3.1.-.-
   H2O + prostaglandin-PGE2-3-glyceryl ester <-> glycerol + H+ + prostaglandin E2  (cytosol)
   Evidence: PMID 11447235

16. MAR01347, EC 3.5.1.99
   2-arachidonoylglycerol + H2O <-> arachidonate + glycerol + H+  (cytosol)
   Genes: FAAH
   Evidence: PMID 12023533, 11585048

17. MAR01346, EC 3.5.1.99
   arachidonate + ethanolamine -> anandamide + H2O  (cytosol)
   Genes: FAAH
   Evidence: PMID 11585048, 12023533, 12060782, 11585048

18. MAR01364
   arachidonate + O2- -> 12-peroxy-(5Z,8Z,10E,14Z)-eicosatetraenoate + H+  (cytosol)
   Evidence: PMID 2123555 Closed in the default model.

19. MAR01365
   12-peroxy-(5Z,8Z,10E,14Z)-eicosatetraenoate + ascorbate + O2 -> 11,15-cyclo-12,14-cycloperoxy-8-hydroperoxy-(5Z,9E)-eicosadienoate + monodehydroascorbate  (cytosol)
   Evidence: PMID 2123555

20. MAR01366
   11,15-cyclo-12,14-cycloperoxy-8-hydroperoxy-(5Z,9E)-eicosadienoate + 4 H+ <-> 11,15-cyclo-8,12,14-trihydroxy-(5Z,9E)-eicosadienoic acid + H2O  (cytosol)
   Evidence: PMID 2123555

21. MAR01322, EC 5.3.-.-
   prostaglandin A2 -> prostaglandin C2  (cytosol)
   Evidence: PMID 234423 Closed in the default model.

22. MAR01323, EC 5.3.3.9
   prostaglandin B2 -> prostaglandin C2  (cytosol)
   Evidence: PMID 234423 Closed in the default model.

23. MAR01328
   15-keto-prostaglandin F2alpha + H+ + NADH <-> NAD+ + prostaglandin F2alpha  (cytosol)

24. MAR01325, EC 1.1.1.188
   NAD+ + prostaglandin F2alpha -> H+ + NADH + prostaglandin H2  (cytosol)
   Genes: AKR1C3

25. MAR01312, EC 5.3.99.3
   prostaglandin H2 -> prostaglandin E2  (cytosol)
   Genes: PTGES3 or PTGES2 or PTGES
   Evidence: PMID 10922363 Closed in the default model.

26. MAR01330, EC 5.3.99.2
   prostaglandin H2 -> prostaglandin D2  (cytosol)
   Genes: PTGDS or HPGDS Closed in the default model.

27. MAR01329, EC 1.1.1.188
   H+ + NADPH + prostaglandin D2 <-> NADP+ + prostaglandin F2alpha  (cytosol)
   Genes: AKR1C3

28. MAR01326, EC 1.1.1.188
   NADP+ + prostaglandin F2alpha -> H+ + NADPH + prostaglandin H2  (cytosol)
   Genes: AKR1C3
   Evidence: PMID 12543809, 7948008

29. MAR01339, EC 5.3.99.5
   12(S)-HHT + H+ + malonic-dialdehyde <-> prostaglandin H2  (cytosol)
   Genes: TBXAS1
   Evidence: PMID 6812567, 6440597, 11097184, 6440597

30. MAR01327, EC 1.1.1.184, 1.1.1.189
   NADP+ + prostaglandin F2alpha -> H+ + NADPH + prostaglandin E2  (cytosol)
   Genes: DHRS4 or CBR1 or CBR3 or AKR1C3

31. MAR01336
   15-dehydro-prostaglandin D2 + H+ + NADPH <-> NADP+ + prostaglandin D2  (cytosol)

32. MAR01338
   15-deoxy-delta-12,14-PGD2 + H2O <-> prostaglandin D2  (cytosol)

33. MAR01383
   9-deoxy-delta12-PGD2 + H2O <-> 2 H+ + prostaglandin D2  (cytosol)
   Evidence: PMID 9755286

34. MAR01333
   H2O + prostaglandin J2 <-> prostaglandin D2  (endoplasmic reticulum)
   Evidence: PMID 9755286, 10200320, 10200320, 11786541, 8521498, 8521498, 11786541

35. MAR01334
   15-deoxy-PGD2 + H2O -> prostaglandin D2  (cytosol)
   Evidence: PMID 8521498, 11786541 Closed in the default model.

36. MAR01335
   delta-12-prostaglandin J2 + H2O -> prostaglandin D2  (endoplasmic reticulum)
   Evidence: PMID 9755286 Closed in the default model.

37. MAR01337
   13,14-dihydro-15-keto-PGD2 <-> 15-dehydro-prostaglandin D2 + 2 H+  (cytosol)

38. MAR01344, EC 1.1.1.141
   15-oxo-prostaglandin E2-glyceryl ester + H+ + NADPH <-> NADP+ + prostaglandin-PGE2-glyceryl ester  (cytosol)
   Genes: HPGD

39. MAR01345
   H2O + prostaglandin-PGB2-glyceryl ester <-> prostaglandin-PGE2-glyceryl ester  (cytosol)
   Evidence: PMID 11447235

40. MAR01350, EC 1.14.99.1
   2-arachidonoylglycerol + O2 -> 12-hydroperoxyeicosatetraenoate-glyceryl-ester  (cytosol)
   Genes: PTGS2 or PTGS1
   Evidence: PMID 12244105

41. MAR01370, EC 2.5.1.18
   GSH + prostaglandin A2 <-> S-(PGA2)-glutathione  (cytosol)
   Genes: MGST1 or GSTO2 or GSTP1 or MGST2 or GSTT2 or GSTZ1 or GSTT2B or GSTM1 or GSTM5 or GSTM3 or MGST3 or PTGES or GSTO1 or HPGDS or GSTM4 or GSTA4 or GSTA3 or GSTA5 or GSTK1 or GSTM2 or GSTA1 or GSTA2
   Evidence: PMID 9755286

42. MAR01374
   15-deoxy-delta-12,14-PGJ2 + H2O <-> delta-12-prostaglandin J2  (cytosol)

43. MAR01373
   delta-12-prostaglandin J2 <-> prostaglandin J2  (cytosol)

44. MAR01332
   H2O + prostaglandin J2 -> prostaglandin D2  (cytosol)
   Evidence: PMID 9755286, 10200320, 10200320, 11786541, 8521498, 8521498, 11786541 Closed in the default model.

45. MAR01367, EC 1.1.1.188, 2.5.1.18
   GSH + prostaglandin J2 <-> S-(PGJ2)-glutathione  (cytosol)
   Genes: MGST1 or GSTO2 or GSTP1 or MGST2 or GSTT2 or GSTZ1 or GSTT2B or GSTM1 or GSTM5 or GSTM3 or MGST3 or PTGES or GSTO1 or HPGDS or GSTM4 or GSTA4 or GSTA3 or GSTA5 or AKR1C3 or GSTK1 or GSTM2 or GSTA1 or GSTA2
   Evidence: PMID 9755286, 9755286

46. MAR01379, EC 2.5.1.18
   delta-12-prostaglandin J2 + GSH <-> S-(9-deoxy-delta9,12-PGD2)-glutathione  (cytosol)
   Genes: MGST1 or GSTO2 or GSTP1 or MGST2 or GSTT2 or GSTZ1 or GSTT2B or GSTM1 or GSTM5 or GSTM3 or MGST3 or PTGES or GSTO1 or HPGDS or GSTM4 or GSTA4 or GSTA3 or GSTA5 or GSTK1 or GSTM2 or GSTA1 or GSTA2
   Evidence: PMID 9755286

47. MAR01382, EC 1.1.1.188
   H+ + NADPH + S-(9-deoxy-delta9,12-PGD2)-glutathione <-> NADP+ + S-(11-OH-9-deoxy-delta9,12-PGD2)-glutathione  (cytosol)
   Genes: AKR1C3
   Evidence: PMID 9755286

48. MAR01375
   15-deoxy-prostaglandin J2 + H2O -> prostaglandin J2  (cytosol)
   Evidence: PMID 10200320, 8521498, 11786541 Closed in the default model.

49. MAR01376
   15-deoxy-prostaglandin J2 + H2O -> delta-12-prostaglandin J2  (cytosol)
   Evidence: PMID 11786541, 8521498, 11786541, 8521498 Closed in the default model.

50. MAR01384, EC 2.5.1.18
   9-deoxy-delta12-PGD2 + GSH <-> S-(9-deoxy-delta12-PGD2)-glutathione  (cytosol)
   Genes: MGST1 or GSTO2 or GSTP1 or MGST2 or GSTT2 or GSTZ1 or GSTT2B or GSTM1 or GSTM5 or GSTM3 or MGST3 or PTGES or GSTO1 or HPGDS or GSTM4 or GSTA4 or GSTA3 or GSTA5 or GSTK1 or GSTM2 or GSTA1 or GSTA2
   Evidence: PMID 9755286

51. MAR01387, EC 1.1.1.188
   H+ + NADPH + S-(9-deoxy-delta12-PGD2)-glutathione <-> NADP+ + S-(11-hydroxy-9-deoxy-delta12-PGD2)-glutathione  (cytosol)
   Genes: AKR1C3
   Evidence: PMID 9755286

52. MAR01388, EC 1.13.11.33
   dihomo-gamma-linolenate + O2 -> 15-HpETrE  (cytosol)
   Genes: ALOX15 or ALOX15B Closed in the default model.

53. MAR01389
   15(S)-HETrE + H2O -> 15-HpETrE + 2 H+  (cytosol)
   Evidence: PMID 10617998, 1329675 Closed in the default model.

54. MAR01390, EC 1.14.99.1
   dihomo-gamma-linolenate + 2 O2 -> prostaglandin G1  (cytosol)
   Genes: PTGS2 or PTGS1
   Evidence: PMID 9115911, 9732298 Closed in the default model.

55. MAR01391, EC 1.14.99.1
   dihomo-gamma-linolenate + 2 O2 -> prostaglandin G1  (endoplasmic reticulum)
   Genes: PTGS2 or PTGS1
   Evidence: PMID 9115911, 9732298

56. MAR01393, EC 1.14.99.1
   2 H+ + prostaglandin G1 <-> H2O + prostaglandin H1  (endoplasmic reticulum)
   Genes: PTGS2 or PTGS1

57. MAR01395, EC 4.2.1.-
   H2O + prostaglandin A1 -> prostaglandin E1  (cytosol)
   Genes: RPP14 or SCARF2
   Evidence: PMID 234423 Closed in the default model.

58. MAR01394, EC 5.3.99.3
   prostaglandin E1 -> prostaglandin H1  (cytosol)
   Genes: PTGES3 or PTGES2 or PTGES
   Evidence: PMID 9732298, 9115911 Closed in the default model.

59. MAR01398, EC 2.5.1.18
   GSH + prostaglandin A1 <-> S-(PGA1)-glutathione  (cytosol)
   Genes: MGST1 or GSTO2 or GSTP1 or MGST2 or GSTT2 or GSTZ1 or GSTT2B or GSTM1 or GSTM5 or GSTM3 or MGST3 or PTGES or GSTO1 or HPGDS or GSTM4 or GSTA4 or GSTA3 or GSTA5 or GSTK1 or GSTM2 or GSTA1 or GSTA2
   Evidence: PMID 9755286

60. MAR01401, EC 5.3.3.9
   prostaglandin A1 -> prostaglandin C1  (cytosol)
   Evidence: PMID 234423 Closed in the default model.

61. MAR01402, EC 5.3.3.9
   prostaglandin B1 -> prostaglandin C1  (cytosol)
   Evidence: PMID 234423 Closed in the default model.

Genes: PTGS2, PTGS1, PTGIS, PTGES3, PTGES2, PTGES, TBXAS1, RPP14, SCARF2, AKR1C3, DHRS4, CBR1, CBR3, PTGDS, HPGDS, HPGD, FAAH, MGST1, GSTO2, GSTP1, MGST2, GSTT2, GSTZ1, GSTT2B, GSTM1, GSTM5, GSTM3, MGST3, GSTO1, GSTM4, GSTA4, GSTA3, GSTA5, GSTK1, GSTM2, GSTA1, GSTA2, ALOX15, ALOX15B